Starch and sucrose metabolism in Yarrowia lipolytica
Subsystem of Genome-scale model of Yarrowia lipolytica W29 (yhong075-sketch/iyali26_gem), a genome-scale metabolic model of Yarrowia lipolytica. It holds 15 reactions and 25 genes.

- D-Glucose [cytoplasm] -> Beta-1,3-glucan [cell envelope] + Ps hs 18 1 18 1 [cytoplasm] + UDP [cytoplasm]. 1,3-beta-glucan synthase (EC 2.4.1.34), encoded by COBRAProtein4 or COBRAProtein5.
- D-Glucose [cytoplasm] -> Ps hs 18 1 18 1 [cytoplasm] + UDP [cytoplasm] + Beta-1,3-glucan [cell envelope]. (1-6)-beta-glucan synthase, encoded by COBRAProtein6.
- D-Glucose + D-Glucose 6-phosphate -> Ps hs 18 1 18 1 + UDP + Alpha,alpha'-Trehalose 6-phosphate in the cytoplasm. alpha,alpha-trehalose-phosphate synthase (UDP-forming) (EC 2.4.1.15), encoded by COBRAProtein162 and COBRAProtein163 and COBRAProtein164.
- H2O + Alpha,alpha'-Trehalose 6-phosphate -> Phosphate + Trehalose in the cytoplasm. trehalose-phosphatase (EC 3.1.3.12), encoded by COBRAProtein162.
- H2O + Trehalose -> 2 D-Glucose in the cytoplasm. alpha,alpha-trehalase (EC 3.2.1.28), encoded by COBRAProtein161.
- D-Glucose <-> D-Glucono-1,5-lactone in the cytoplasm. glucose 1-dehydrogenase, encoded by COBRAProtein997.
- H2O + Beta-1,3-glucan -> D-Glucose in the extracellular. exo-1,3-beta-glucan glucohydrase (EC 3.2.1.58), encoded by COBRAProtein302 or COBRAProtein298 or COBRAProtein297 or COBRAProtein300 or COBRAProtein299 or COBRAProtein301.
- D-Glucose + H2O -> Ps hs 18 1 18 1 + UDP + Glycogen in the cytoplasm. glycogen (starch) synthase (EC 2.4.1.11), encoded by (COBRAProtein391 and COBRAProtein393) or (COBRAProtein392 and COBRAProtein393).
- H2O + Glycogen -> D-Glucose in the cytoplasm. glucan 1,4-alpha-glucosidase (EC 3.2.1.3), encoded by COBRAProtein357.
- Phosphate + Glycogen -> D-Glucose 1-phosphate in the cytoplasm. glycogen phosphorylase (EC 2.4.1.1), encoded by COBRAProtein394.
- H2O + Cellobiose -> 2 D-Glucose in the cytoplasm. cellobiose glucohydrolase (EC 3.2.1.21), encoded by COBRAProtein963 or COBRAProtein962 or COBRAProtein961.
- UDP-D-glucuronate -> Carbon monoxide + UDP-D-xylose in the cytoplasm. UDP-D-glucuronate carboxy-lyase, encoded by COBRAProtein1020.
- D-Glucose + H2O -> Ps hs 18 1 18 1 + UDP + Amylose in the cytoplasm. UDP-glucose:glycogen 4-alpha-D-glucosyltransferase, encoded by COBRAProtein393.
- Amylose -> H2O + Starch in the cytoplasm. 1,4-alpha-D-Glucan:1,4-alpha-D-glucan 6-alpha-D-(1,4-alpha-D-glucano)-transferase, encoded by COBRAProtein1033.
- H2O + Starch -> D-Glucose in the cytoplasm. 1,4-alpha-D-Glucan glucohydrolase, encoded by COBRAProtein1032.

Genes: COBRAProtein4, COBRAProtein5, COBRAProtein6, COBRAProtein161, COBRAProtein162, COBRAProtein163, COBRAProtein164, COBRAProtein302, COBRAProtein298, COBRAProtein297, COBRAProtein300, COBRAProtein299, COBRAProtein301, COBRAProtein357, COBRAProtein391, COBRAProtein393, COBRAProtein392, COBRAProtein394, COBRAProtein963, COBRAProtein962, COBRAProtein961, COBRAProtein997, COBRAProtein1020, COBRAProtein1032, COBRAProtein1033